Phosphatidylcholine Biosynthesis PC(20:5(5Z,8Z,11Z,14Z,17Z)/20:3(5Z,8Z,11Z)) (SMP0014781, PW015652)

Organism: Homo sapiens
Category: Metabolic

Summary
Phosphatidylcholines (PC) are a class of phospholipids that incorporate a phosphocholine headgroup into a diacylglycerol backbone. They are the most abundant phospholipid in eukaryotic cell membranes and has both structural and signalling roles. In eukaryotes, there exist two phosphatidylcholine biosynthesis pathways: the Kennedy pathway and the methylation pathway. The Kennedy pathway begins with the direct phosphorylation of free choline into phosphocholine followed by conversion into CDP-choline and subsequently phosphatidylcholine. It is the major synthesis route in animals. The methylation pathway involves the 3 successive methylations of phosphatidylethanolamine to form phosphatidylcholine. The first reaction of the Kennedy pathway involves the cytosol-localized enzyme choline/ethanolamine kinase catalyzing the conversion of choline into phosphocholine. Second, choline-phosphate cytidylyltransferase, localized to the endoplasmic reticulum membrane, catalyzes the conversion of phosphocholine to CDP-choline. Last, choline/ethanolaminephosphotransferase catalyzes phosphatidylcholine biosynthesis from CDP-choline. It requires either magnesium or manganese ions as cofactors. A parallel Kennedy pathway forms phosphatidylethanolamine from ethanolamine - the only difference being a different enzyme, ethanolamine-phosphate cytidylyltransferase, catalyzing the second step. Phosphatidylethanolamine is also synthesized from phosphatidylserine in the mitochondrial membrane by phosphatidylserine decarboxylase. Phosphatidylethanolamine funnels into the methylation pathway in which phosphatidylethanolamine N-methyltransferase (PEMT) then catalyzes three sequential N-methylation steps to convert phosphatidylethanolamine to phosphatidylcholine. PEMT uses S-adenosyl-L-methionine as a methyl donor.

Reactions
1. Ethanolamine + Adenosine triphosphate => Adenosine diphosphate + Hydrogen Ion + O-Phosphoethanolamine; catalyst: Choline kinase alpha (CHKA); EC 2.7.1.82
2. Cytidine triphosphate + O-Phosphoethanolamine => CDP-Ethanolamine + Pyrophosphate; catalyst: Ethanolamine-phosphate cytidylyltransferase (PCYT2); EC 2.7.7.14
3. CDP-Ethanolamine + DG(20:5(5Z,8Z,11Z,14Z,17Z)/20:3(5Z,8Z,11Z)/0:0) => Cytidine monophosphate + PE(20:5(5Z,8Z,11Z,14Z,17Z)/20:3(5Z,8Z,11Z)); catalyst: Choline/ethanolaminephosphotransferase 1 (CEPT1)
4. PE(20:5(5Z,8Z,11Z,14Z,17Z)/20:3(5Z,8Z,11Z)) + S-Adenosylmethionine => S-Adenosylhomocysteine + PE-NMe(20:5(5Z,8Z,11Z,14Z,17Z)/20:3(5Z,8Z,11Z)); catalyst: Phosphatidylethanolamine N-methyltransferase (PEMT)
5. PE-NMe(20:5(5Z,8Z,11Z,14Z,17Z)/20:3(5Z,8Z,11Z)) + S-Adenosylmethionine => S-Adenosylhomocysteine + PE-NMe2(20:5(5Z,8Z,11Z,14Z,17Z)/20:3(5Z,8Z,11Z)); catalyst: Phosphatidylethanolamine N-methyltransferase (PEMT); EC 2.1.1.71
6. PE-NMe2(20:5(5Z,8Z,11Z,14Z,17Z)/20:3(5Z,8Z,11Z)) + S-Adenosylmethionine => S-Adenosylhomocysteine + PC(20:5(5Z,8Z,11Z,14Z,17Z)/20:3(5Z,8Z,11Z)); catalyst: Phosphatidylethanolamine N-methyltransferase (PEMT); EC 2.1.1.71
7. Choline + Adenosine triphosphate => Adenosine diphosphate + Phosphorylcholine; catalyst: Choline kinase alpha (CHKA)
8. Cytidine triphosphate + Phosphorylcholine => CDP-Choline + Pyrophosphate; catalyst: Choline-phosphate cytidylyltransferase A (PCYT1A); EC 2.7.7.15
9. CDP-Choline + DG(20:5(5Z,8Z,11Z,14Z,17Z)/20:3(5Z,8Z,11Z)/0:0) => Cytidine monophosphate + PC(20:5(5Z,8Z,11Z,14Z,17Z)/20:3(5Z,8Z,11Z)) + Hydrogen Ion; catalyst: Choline/ethanolaminephosphotransferase 1 (CEPT1)
10. PS(20:5(5Z,8Z,11Z,14Z,17Z)/20:3(5Z,8Z,11Z)) => PE(20:5(5Z,8Z,11Z,14Z,17Z)/20:3(5Z,8Z,11Z)) + Carbon dioxide; catalyst: Phosphatidylserine decarboxylase proenzyme (PISD)

Proteins
Phosphatidylethanolamine N-methyltransferase (PEMT, Q9UBM1); Phosphatidylserine decarboxylase proenzyme (PISD, Q9UG56); Ethanolamine-phosphate cytidylyltransferase (PCYT2, Q99447); Choline/ethanolaminephosphotransferase 1 (CEPT1, Q9Y6K0); Choline kinase alpha (CHKA, P35790); Choline-phosphate cytidylyltransferase A (PCYT1A, P49585)

Metabolites
Adenosine diphosphate; Adenosine triphosphate; CDP-Choline; CDP-Ethanolamine; Carbon dioxide; Choline; Cytidine monophosphate; Cytidine triphosphate; DG(20:5(5Z,8Z,11Z,14Z,17Z)/20:3(5Z,8Z,11Z)/0:0); Ethanolamine; Hydrogen Ion; O-Phosphoethanolamine; PC(20:5(5Z,8Z,11Z,14Z,17Z)/20:3(5Z,8Z,11Z)); PE(20:5(5Z,8Z,11Z,14Z,17Z)/20:3(5Z,8Z,11Z)); PE-NMe(20:5(5Z,8Z,11Z,14Z,17Z)/20:3(5Z,8Z,11Z)); PE-NMe2(20:5(5Z,8Z,11Z,14Z,17Z)/20:3(5Z,8Z,11Z)); PS(20:5(5Z,8Z,11Z,14Z,17Z)/20:3(5Z,8Z,11Z)); Phosphorylcholine; Pyrophosphate; S-Adenosylhomocysteine; S-Adenosylmethionine

References
PMID 19915674, PMID 22791820, PMID 10893425, PMID 24387990, PMID 24387991, PMID 7918629, PMID 9083101, PMID 14702039